AGORA2 Selenomonas ruminantium subsp ruminantium ATCC 12561: Purine catabolism
Organism: Selenomonas ruminantium subsp ruminantium ATCC 12561
10 reactions and 11 genes.

1. 5aizc decarboxylase (5AIZCDC), EC 4.1.1.21
   5-amino-1-(5-phospho-D-ribosyl)imidazole-4-carboxylate + H+ => 5-amino-1-(5-phospho-D-ribosyl)imidazole + CO2  (cytosol)
   Genes: (unknown gene and G598_RS0111625) or G598_RS0111625

2. 5-Nucleotidase (IMP) (NTD11), EC 3.1.3.5, 3.1.3.99
   H2O + IMP => Inosine + phosphate  (cytosol)
   Genes: G598_RS19420 or G598_RS17935

3. Purine-Nucleoside Phosphorylase (Inosine) (PUNP5), EC 2.4.2.1, 2.4.2.15
   Inosine + phosphate <=> Hypoxanthine + alpha-D-Ribose 1-phosphate  (cytosol)
   Genes: G598_RS0109615 or G598_RS0109915

4. Purine-Nucleoside Phosphorylase (Deoxyinosine) (PUNP6), EC 2.4.2.1, 2.4.2.4
   Deoxyinosine + phosphate <=> 2-Deoxy-D-ribose 1-phosphate + Hypoxanthine  (cytosol)
   Genes: G598_RS0109615 or G598_RS0109915

5. Purine-Nucleoside Phosphorylase (Deoxyadenosine) (PUNP2), EC 2.4.2.1
   2-deoxyadenosine + phosphate <=> 2-Deoxy-D-ribose 1-phosphate + Adenine  (cytosol)
   Genes: G598_RS0109915 or G598_RS0109615

6. Purine-Nucleoside Phosphorylase (Deoxyguanosine) (PUNP4), EC 2.4.2.1, 2.4.2.4
   Deoxyguanosine + phosphate <=> 2-Deoxy-D-ribose 1-phosphate + Guanine  (cytosol)
   Genes: G598_RS0109915 or G598_RS0109615

7. Guanine Deaminase (GUAD), EC 3.5.4.3
   Guanine + H2O + H+ => Ammonium + Xanthine  (cytosol)
   Genes: G598_RS0111855

8. xanthine phosphoribosyltransferase (XPPT), EC 2.4.2.22, 2.4.2.8
   5-Phospho-alpha-D-ribose 1-diphosphate + Xanthine => Diphosphate + Xanthosine 5-phosphate  (cytosol)
   Genes: G598_RS0100935 or G598_RS0114565

9. Xanthine:NAD+ Oxidoreductase (r0502), EC 1.17.1.4
   H2O + NAD+ + Xanthine => H+ + NADH + Urate  (cytosol)
   Genes: G598_RS0112150 and G598_RS0112155 and G598_RS0112160

10. Purine-Nucleoside Phosphorylase (Guanosine) (PUNP3), EC 2.4.2.1, 2.4.2.15
   Guanosine + phosphate <=> Guanine + alpha-D-Ribose 1-phosphate  (cytosol)
   Genes: G598_RS0109915 or G598_RS0109615